One subsystem of Lactobacillus paracasei subsp. paracasei Lpp7 (Tjmoutinho/Lactobacillus), a genome-scale metabolic model of Lacticaseibacillus paracasei subsp. paracasei Lpp7: 7 reactions and 8 genes.
The model file names no subsystems; reactions are grouped by the subsystem or pathway that their identifiers have in BiGG, VMH, KEGG or MetaCyc, so a group may be only a fragment of its pathway.

1. glycine synthase, EC 1.4.4.2, 1.8.1.4, 2.1.2.10
   NAD + Glycine + Tetrahydrofolate <=> NADH + CO2 + NH3 + 5-10-Methylenetetrahydrofolate  (cytosol)
   Genes: 1256200_._3_._peg_._800

2. 4-hydroxy-2-oxoglutarate glyoxylate-lyase (pyruvate-forming), EC 4.1.3.16, 4.1.3.42
   4-Hydroxy-2-oxoglutarate <=> Pyruvate + Glyoxalate  (cytosol)
   Genes: 1256200_._3_._peg_._716 or 1256200_._3_._peg_._717

3. Glycolate:NADP+ oxidoreductase, EC 1.1.1.26, 1.1.1.79
   NADP + Glycolate <=> NADPH + Glyoxalate + H+  (cytosol)
   Genes: 1256200_._3_._peg_._165 and 1256200_._3_._peg_._165

4. Glycolate:NAD+ oxidoreductase, EC 1.1.1.26, 1.1.1.29, 1.1.99.14
   NAD + Glycolate <=> NADH + Glyoxalate + H+  (cytosol)
   Genes: (1256200_._3_._peg_._165 and 1256200_._3_._peg_._165) or 1256200_._3_._peg_._165

5. 2-Phosphoglycolate phosphohydrolase, EC 3.1.3.18
   H2O + 2-Phosphoglycolate => Phosphate + Glycolate  (cytosol)
   Genes: 1256200_._3_._peg_._381

6. hydroxypyruvate carboxy-lyase (glycolaldehyde-forming), EC 4.1.1.40
   H+ + Hydroxypyruvate <=> CO2 + Glycolaldehyde  (cytosol)
   Genes: 1256200_._3_._peg_._1743 or 1256200_._3_._peg_._1744

7. glycolaldehyde:NAD+ oxidoreductase, EC 1.2.1.21
   H2O + NAD + Glycolaldehyde => NADH + 2 H+ + Glycolate  (cytosol)
   Genes: 1256200_._3_._peg_._1340

Subsystem: Glyoxylate and dicarboxylate metabolism